Nitrogen metabolism in Limosilactobacillus reuteri
Subsystem of Lreu_LR2 (Lactobacillus_reuteri_MM41A_GEM), a genome-scale metabolic model of Limosilactobacillus reuteri. It holds 4 reactions and 7 genes.
The model file names no subsystems; reactions are grouped by the subsystem or pathway that their identifiers have in BiGG, VMH, KEGG or MetaCyc, so a group may be only a fragment of its pathway.

- Allantoin + H2O => Allantoate + H+ in the cytosol. Allantoinase (EC 3.5.2.5), encoded by DKZ28_06200.
- ATP + CO2 + Ammonium <=> ADP + Carbamoyl phosphate + 2 H+ in the cytosol. Carbamate kinase (EC 2.7.2.2), encoded by LLMG_RS11580_missing or DKZ28_10735.
- H+ [cytosol] + NADH [cytosol] + Nitrate [default] => H2O [cytosol] + NAD+ [cytosol] + Nitrite [default]. nitrate reductase NADH, encoded by DKZ28_08560 and DKZ28_08565 and DKZ28_08570 and DKZ28_08575.
- H+ [cytosol] + NADPH [cytosol] + Nitrate [default] => H2O [cytosol] + NADP+ [cytosol] + Nitrite [default]. nitrate reductase NADPH, encoded by DKZ28_08560 and DKZ28_08565 and DKZ28_08570 and DKZ28_08575.

Genes: DKZ28_06200, LLMG_RS11580_missing, DKZ28_10735, DKZ28_08560, DKZ28_08565, DKZ28_08570, DKZ28_08575